KBase model GCF_000015445.1: Exchange and demand reactions
Organism: Bartonella bacilliformis KC583
54 reactions.

Boundary reactions, extracellular space, leaves the system: CO2; Gly-Gln; Gly-Tyr; Gly-Phe; Glycine; L-Serine; ala-L-asp-L; Glycerol-3-phosphate; Gly-Cys; Gly-Leu; ala-L-glu-L; D-Alanine; L-Aspartate; D-Methionine; gly-glu-L; met-L-ala-L; L-Phenylalanine; 2-Oxoglutarate; L-methionine R-oxide; D-Serine; L-Tyrosine; Ala-His; L-Tryptophan; Gly-Met; Cys-Gly; ala-L-Thr-L; Ala-Gln; gly-pro-L; L-alanylglycine; Ala-Leu; BIOT; L-Methionine S-oxide; L-Glutamate; gly-asp-L; gly-asn-L; L-Methionine.
Boundary reactions, extracellular space, both ways: Co2+; Zn2+; Mg; Mn2+; Cl-; fe3; D-Glucose; NH3; Na+; Phosphate; Ca2+; K+; O2; H+; H2O; Cu2+; Sulfate.
Boundary reactions, cytosol, leaves the system: Biomass.